One subsystem of Model Exported from COBRA Toolbox (emilpaulitz/PCM), a genome-scale metabolic model of an organism or community that the file does not name: 5926 reactions and 125 genes (part 163 of 223).

reaction | equation | compartment | EC | gene rule | PMID
photosystem II | 2 H2O, water [chloroplast] + 4 H+, proton [chloroplast] + 4 Photon [chloroplast] + 2 Plastoquinone-9 [chloroplast] + 0.00847227 prot_G00024 [chloroplast] + 0.00585607 prot_G00137 [chloroplast] + 0.00852701 prot_G00232 [chloroplast] + 0.0043989 prot_G00284 [chloroplast] + 0.00411388 prot_G00503 [chloroplast] + 0.00354605 prot_G00579 [chloroplast] + 0.0105973 prot_G00800 [chloroplast] + 0.00334461 prot_G00816 [chloroplast] + 0.00747528 prot_G01199 [chloroplast] + 0.0118793 prot_G01589 [chloroplast] + 0.0170967 prot_G01731 [chloroplast] + 0.0033811 prot_G01740 [chloroplast] + 0.014829 prot_G01779 [chloroplast] + 0.0144323 prot_P56761 [chloroplast] + 0.00342562 prot_P56779 [chloroplast] + 0.00150243 prot_P56781 [chloroplast] + 0.0025454 prot_P56782 [chloroplast] + 0.00239724 prot_P56790 [chloroplast] + 0.00163125 prot_P60129 [chloroplast] + 0.00139477 prot_P61839 [chloroplast] + 0.00161446 prot_P62095 [chloroplast] + 0.00152104 prot_P62100 [chloroplast] + 0.00138054 prot_P62109 [chloroplast] + 0.00172321 prot_P62113 [chloroplast] => O2, oxygen [chloroplast] + 4 H+, proton [thylakoidLumen] + 2 Plastoquinol-9 [chloroplast] | several | 1.10.3.9 | ATTanz_1_CG10300 and ATTanz_1_CG10430 and ATTanz_1_CG11160 and ATTanz_1_CG11450 and ATTanz_1_1G15490 and ATTanz_1_1G42390 and ATTanz_1_1G59910 and ATTanz_1_1G70640 and ATTanz_1_2G14190 and ATTanz_1_2G29960 and ATTanz_1_3G30260 and ATTanz_1_3G46540 and ATTanz_1_4G14150 and AtCg00070 and AtCg00080 and AtCg00220 and AtCg00270 and AtCg00300 and AtCg00550 and AtCg00560 and AtCg00570 and AtCg00580 and AtCg00690 and AtCg00700 | -
photosystem II | 2 H2O, water [chloroplast] + 4 H+, proton [chloroplast] + 4 Photon [chloroplast] + 2 Plastoquinone-9 [chloroplast] + 0.00847227 prot_G00024 [chloroplast] + 0.00585607 prot_G00137 [chloroplast] + 0.00852701 prot_G00232 [chloroplast] + 0.0043989 prot_G00284 [chloroplast] + 0.00411388 prot_G00503 [chloroplast] + 0.00354605 prot_G00579 [chloroplast] + 0.0105973 prot_G00800 [chloroplast] + 0.00334461 prot_G00816 [chloroplast] + 0.00747528 prot_G01199 [chloroplast] + 0.0118793 prot_G01589 [chloroplast] + 0.0170967 prot_G01717 [chloroplast] + 0.0033811 prot_G01722 [chloroplast] + 0.014829 prot_G01779 [chloroplast] + 0.0144323 prot_P56761 [chloroplast] + 0.00342562 prot_P56779 [chloroplast] + 0.00150243 prot_P56781 [chloroplast] + 0.0025454 prot_P56782 [chloroplast] + 0.00239724 prot_P56790 [chloroplast] + 0.00163125 prot_P60129 [chloroplast] + 0.00139477 prot_P61839 [chloroplast] + 0.00161446 prot_P62095 [chloroplast] + 0.00152104 prot_P62100 [chloroplast] + 0.00138054 prot_P62109 [chloroplast] + 0.00172321 prot_P62113 [chloroplast] => O2, oxygen [chloroplast] + 4 H+, proton [thylakoidLumen] + 2 Plastoquinol-9 [chloroplast] | several | 1.10.3.9 | ATTanz_1_CG10300 and ATTanz_1_CG10430 and ATTanz_1_CG11150 and ATTanz_1_CG11460 and ATTanz_1_1G15490 and ATTanz_1_1G42390 and ATTanz_1_1G59910 and ATTanz_1_1G70640 and ATTanz_1_2G14190 and ATTanz_1_2G29960 and ATTanz_1_3G30260 and ATTanz_1_3G46540 and ATTanz_1_4G14150 and AtCg00070 and AtCg00080 and AtCg00220 and AtCg00270 and AtCg00300 and AtCg00550 and AtCg00560 and AtCg00570 and AtCg00580 and AtCg00690 and AtCg00700 | -
photosystem II | 2 H2O, water [chloroplast] + 4 H+, proton [chloroplast] + 4 Photon [chloroplast] + 2 Plastoquinone-9 [chloroplast] + 0.00847227 prot_G00024 [chloroplast] + 0.00585607 prot_G00137 [chloroplast] + 0.00852701 prot_G00232 [chloroplast] + 0.0043989 prot_G00284 [chloroplast] + 0.00411388 prot_G00503 [chloroplast] + 0.00354605 prot_G00579 [chloroplast] + 0.0105973 prot_G00800 [chloroplast] + 0.00334461 prot_G00816 [chloroplast] + 0.00747528 prot_G01199 [chloroplast] + 0.0033811 prot_G01664 [chloroplast] + 0.0266649 prot_G01698 [chloroplast] + 0.0118793 prot_G01706 [chloroplast] + 0.0167511 prot_G01767 [chloroplast] + 0.0144323 prot_P56761 [chloroplast] + 0.00342562 prot_P56779 [chloroplast] + 0.00150243 prot_P56781 [chloroplast] + 0.0025454 prot_P56782 [chloroplast] + 0.00239724 prot_P56790 [chloroplast] + 0.00163125 prot_P60129 [chloroplast] + 0.00139477 prot_P61839 [chloroplast] + 0.00161446 prot_P62095 [chloroplast] + 0.00152104 prot_P62100 [chloroplast] + 0.00138054 prot_P62109 [chloroplast] + 0.00172321 prot_P62113 [chloroplast] => O2, oxygen [chloroplast] + 4 H+, proton [thylakoidLumen] + 2 Plastoquinol-9 [chloroplast] | several | 1.10.3.9 | ATTanz_1_CG10190 and ATTanz_1_CG10540 and ATTanz_1_CG11260 and ATTanz_1_CG11350 and ATTanz_1_1G15490 and ATTanz_1_1G42390 and ATTanz_1_1G59910 and ATTanz_1_1G70640 and ATTanz_1_2G14190 and ATTanz_1_2G29960 and ATTanz_1_3G30260 and ATTanz_1_3G46540 and ATTanz_1_4G14150 and AtCg00070 and AtCg00080 and AtCg00220 and AtCg00270 and AtCg00300 and AtCg00550 and AtCg00560 and AtCg00570 and AtCg00580 and AtCg00690 and AtCg00700 | -
photosystem II | 2 H2O, water [chloroplast] + 4 H+, proton [chloroplast] + 4 Photon [chloroplast] + 2 Plastoquinone-9 [chloroplast] + 0.00847227 prot_G00024 [chloroplast] + 0.00585607 prot_G00137 [chloroplast] + 0.00852701 prot_G00232 [chloroplast] + 0.0043989 prot_G00284 [chloroplast] + 0.00411388 prot_G00503 [chloroplast] + 0.00354605 prot_G00579 [chloroplast] + 0.0105973 prot_G00800 [chloroplast] + 0.00334461 prot_G00816 [chloroplast] + 0.00747528 prot_G01199 [chloroplast] + 0.0170967 prot_G01673 [chloroplast] + 0.0266649 prot_G01698 [chloroplast] + 0.0118793 prot_G01706 [chloroplast] + 0.0033811 prot_G01765 [chloroplast] + 0.0144323 prot_P56761 [chloroplast] + 0.00342562 prot_P56779 [chloroplast] + 0.00150243 prot_P56781 [chloroplast] + 0.0025454 prot_P56782 [chloroplast] + 0.00239724 prot_P56790 [chloroplast] + 0.00163125 prot_P60129 [chloroplast] + 0.00139477 prot_P61839 [chloroplast] + 0.00161446 prot_P62095 [chloroplast] + 0.00152104 prot_P62100 [chloroplast] + 0.00138054 prot_P62109 [chloroplast] + 0.00172321 prot_P62113 [chloroplast] => O2, oxygen [chloroplast] + 4 H+, proton [thylakoidLumen] + 2 Plastoquinol-9 [chloroplast] | several | 1.10.3.9 | ATTanz_1_CG10190 and ATTanz_1_CG10540 and ATTanz_1_CG11250 and ATTanz_1_CG11360 and ATTanz_1_1G15490 and ATTanz_1_1G42390 and ATTanz_1_1G59910 and ATTanz_1_1G70640 and ATTanz_1_2G14190 and ATTanz_1_2G29960 and ATTanz_1_3G30260 and ATTanz_1_3G46540 and ATTanz_1_4G14150 and AtCg00070 and AtCg00080 and AtCg00220 and AtCg00270 and AtCg00300 and AtCg00550 and AtCg00560 and AtCg00570 and AtCg00580 and AtCg00690 and AtCg00700 | -
photosystem II | 2 H2O, water [chloroplast] + 4 H+, proton [chloroplast] + 4 Photon [chloroplast] + 2 Plastoquinone-9 [chloroplast] + 0.00847227 prot_G00024 [chloroplast] + 0.00585607 prot_G00137 [chloroplast] + 0.00852701 prot_G00232 [chloroplast] + 0.0043989 prot_G00284 [chloroplast] + 0.00411388 prot_G00503 [chloroplast] + 0.00354605 prot_G00579 [chloroplast] + 0.0105973 prot_G00800 [chloroplast] + 0.00334461 prot_G00816 [chloroplast] + 0.00747528 prot_G01199 [chloroplast] + 0.0266649 prot_G01698 [chloroplast] + 0.0118793 prot_G01706 [chloroplast] + 0.0170967 prot_G01731 [chloroplast] + 0.0033811 prot_G01740 [chloroplast] + 0.0144323 prot_P56761 [chloroplast] + 0.00342562 prot_P56779 [chloroplast] + 0.00150243 prot_P56781 [chloroplast] + 0.0025454 prot_P56782 [chloroplast] + 0.00239724 prot_P56790 [chloroplast] + 0.00163125 prot_P60129 [chloroplast] + 0.00139477 prot_P61839 [chloroplast] + 0.00161446 prot_P62095 [chloroplast] + 0.00152104 prot_P62100 [chloroplast] + 0.00138054 prot_P62109 [chloroplast] + 0.00172321 prot_P62113 [chloroplast] => O2, oxygen [chloroplast] + 4 H+, proton [thylakoidLumen] + 2 Plastoquinol-9 [chloroplast] | several | 1.10.3.9 | ATTanz_1_CG10190 and ATTanz_1_CG10540 and ATTanz_1_CG11160 and ATTanz_1_CG11450 and ATTanz_1_1G15490 and ATTanz_1_1G42390 and ATTanz_1_1G59910 and ATTanz_1_1G70640 and ATTanz_1_2G14190 and ATTanz_1_2G29960 and ATTanz_1_3G30260 and ATTanz_1_3G46540 and ATTanz_1_4G14150 and AtCg00070 and AtCg00080 and AtCg00220 and AtCg00270 and AtCg00300 and AtCg00550 and AtCg00560 and AtCg00570 and AtCg00580 and AtCg00690 and AtCg00700 | -
photosystem II | 2 H2O, water [chloroplast] + 4 H+, proton [chloroplast] + 4 Photon [chloroplast] + 2 Plastoquinone-9 [chloroplast] + 0.00847227 prot_G00024 [chloroplast] + 0.00585607 prot_G00137 [chloroplast] + 0.00852701 prot_G00232 [chloroplast] + 0.0043989 prot_G00284 [chloroplast] + 0.00411388 prot_G00503 [chloroplast] + 0.00354605 prot_G00579 [chloroplast] + 0.0105973 prot_G00800 [chloroplast] + 0.00334461 prot_G00816 [chloroplast] + 0.00747528 prot_G01199 [chloroplast] + 0.0266649 prot_G01698 [chloroplast] + 0.0118793 prot_G01706 [chloroplast] + 0.0170967 prot_G01717 [chloroplast] + 0.0033811 prot_G01722 [chloroplast] + 0.0144323 prot_P56761 [chloroplast] + 0.00342562 prot_P56779 [chloroplast] + 0.00150243 prot_P56781 [chloroplast] + 0.0025454 prot_P56782 [chloroplast] + 0.00239724 prot_P56790 [chloroplast] + 0.00163125 prot_P60129 [chloroplast] + 0.00139477 prot_P61839 [chloroplast] + 0.00161446 prot_P62095 [chloroplast] + 0.00152104 prot_P62100 [chloroplast] + 0.00138054 prot_P62109 [chloroplast] + 0.00172321 prot_P62113 [chloroplast] => O2, oxygen [chloroplast] + 4 H+, proton [thylakoidLumen] + 2 Plastoquinol-9 [chloroplast] | several | 1.10.3.9 | ATTanz_1_CG10190 and ATTanz_1_CG10540 and ATTanz_1_CG11150 and ATTanz_1_CG11460 and ATTanz_1_1G15490 and ATTanz_1_1G42390 and ATTanz_1_1G59910 and ATTanz_1_1G70640 and ATTanz_1_2G14190 and ATTanz_1_2G29960 and ATTanz_1_3G30260 and ATTanz_1_3G46540 and ATTanz_1_4G14150 and AtCg00070 and AtCg00080 and AtCg00220 and AtCg00270 and AtCg00300 and AtCg00550 and AtCg00560 and AtCg00570 and AtCg00580 and AtCg00690 and AtCg00700 | -
photosystem II | 2 H2O, water [chloroplast] + 4 H+, proton [chloroplast] + 4 Photon [chloroplast] + 2 Plastoquinone-9 [chloroplast] + 0.00847227 prot_G00024 [chloroplast] + 0.00585607 prot_G00137 [chloroplast] + 0.00852701 prot_G00232 [chloroplast] + 0.0043989 prot_G00284 [chloroplast] + 0.00411388 prot_G00503 [chloroplast] + 0.00354605 prot_G00579 [chloroplast] + 0.0105973 prot_G00800 [chloroplast] + 0.00334461 prot_G00816 [chloroplast] + 0.00747528 prot_G01199 [chloroplast] + 0.0033811 prot_G01684 [chloroplast] + 0.0118793 prot_G01706 [chloroplast] + 0.0170967 prot_G01717 [chloroplast] + 0.014829 prot_G01779 [chloroplast] + 0.0144323 prot_P56761 [chloroplast] + 0.00342562 prot_P56779 [chloroplast] + 0.00150243 prot_P56781 [chloroplast] + 0.0025454 prot_P56782 [chloroplast] + 0.00239724 prot_P56790 [chloroplast] + 0.00163125 prot_P60129 [chloroplast] + 0.00139477 prot_P61839 [chloroplast] + 0.00161446 prot_P62095 [chloroplast] + 0.00152104 prot_P62100 [chloroplast] + 0.00138054 prot_P62109 [chloroplast] + 0.00172321 prot_P62113 [chloroplast] => O2, oxygen [chloroplast] + 4 H+, proton [thylakoidLumen] + 2 Plastoquinol-9 [chloroplast] | several | 1.10.3.9 | ATTanz_1_CG10190 and ATTanz_1_CG10430 and ATTanz_1_CG11150 and ATTanz_1_CG11570 and ATTanz_1_1G15490 and ATTanz_1_1G42390 and ATTanz_1_1G59910 and ATTanz_1_1G70640 and ATTanz_1_2G14190 and ATTanz_1_2G29960 and ATTanz_1_3G30260 and ATTanz_1_3G46540 and ATTanz_1_4G14150 and AtCg00070 and AtCg00080 and AtCg00220 and AtCg00270 and AtCg00300 and AtCg00550 and AtCg00560 and AtCg00570 and AtCg00580 and AtCg00690 and AtCg00700 | -
photosystem II | 2 H2O, water [chloroplast] + 4 H+, proton [chloroplast] + 4 Photon [chloroplast] + 2 Plastoquinone-9 [chloroplast] + 0.00847227 prot_G00024 [chloroplast] + 0.00585607 prot_G00137 [chloroplast] + 0.00852701 prot_G00232 [chloroplast] + 0.0043989 prot_G00284 [chloroplast] + 0.00411388 prot_G00503 [chloroplast] + 0.00354605 prot_G00579 [chloroplast] + 0.0105973 prot_G00800 [chloroplast] + 0.00334461 prot_G00816 [chloroplast] + 0.00747528 prot_G01199 [chloroplast] + 0.0266649 prot_G01696 [chloroplast] + 0.0118793 prot_G01726 [chloroplast] + 0.0033811 prot_G01765 [chloroplast] + 0.0167511 prot_G01767 [chloroplast] + 0.0144323 prot_P56761 [chloroplast] + 0.00342562 prot_P56779 [chloroplast] + 0.00150243 prot_P56781 [chloroplast] + 0.0025454 prot_P56782 [chloroplast] + 0.00239724 prot_P56790 [chloroplast] + 0.00163125 prot_P60129 [chloroplast] + 0.00139477 prot_P61839 [chloroplast] + 0.00161446 prot_P62095 [chloroplast] + 0.00152104 prot_P62100 [chloroplast] + 0.00138054 prot_P62109 [chloroplast] + 0.00172321 prot_P62113 [chloroplast] => O2, oxygen [chloroplast] + 4 H+, proton [thylakoidLumen] + 2 Plastoquinol-9 [chloroplast] | several | 1.10.3.9 | ATTanz_1_CG10040 and ATTanz_1_CG10590 and ATTanz_1_CG11350 and ATTanz_1_CG11360 and ATTanz_1_1G15490 and ATTanz_1_1G42390 and ATTanz_1_1G59910 and ATTanz_1_1G70640 and ATTanz_1_2G14190 and ATTanz_1_2G29960 and ATTanz_1_3G30260 and ATTanz_1_3G46540 and ATTanz_1_4G14150 and AtCg00070 and AtCg00080 and AtCg00220 and AtCg00270 and AtCg00300 and AtCg00550 and AtCg00560 and AtCg00570 and AtCg00580 and AtCg00690 and AtCg00700 | -
photosystem II | 2 H2O, water [chloroplast] + 4 H+, proton [chloroplast] + 4 Photon [chloroplast] + 2 Plastoquinone-9 [chloroplast] + 0.00847227 prot_G00024 [chloroplast] + 0.00585607 prot_G00137 [chloroplast] + 0.00852701 prot_G00232 [chloroplast] + 0.0043989 prot_G00284 [chloroplast] + 0.00411388 prot_G00503 [chloroplast] + 0.00354605 prot_G00579 [chloroplast] + 0.0105973 prot_G00800 [chloroplast] + 0.00334461 prot_G00816 [chloroplast] + 0.00747528 prot_G01199 [chloroplast] + 0.0033811 prot_G01664 [chloroplast] + 0.0266649 prot_G01696 [chloroplast] + 0.0118793 prot_G01726 [chloroplast] + 0.0170967 prot_G01731 [chloroplast] + 0.0144323 prot_P56761 [chloroplast] + 0.00342562 prot_P56779 [chloroplast] + 0.00150243 prot_P56781 [chloroplast] + 0.0025454 prot_P56782 [chloroplast] + 0.00239724 prot_P56790 [chloroplast] + 0.00163125 prot_P60129 [chloroplast] + 0.00139477 prot_P61839 [chloroplast] + 0.00161446 prot_P62095 [chloroplast] + 0.00152104 prot_P62100 [chloroplast] + 0.00138054 prot_P62109 [chloroplast] + 0.00172321 prot_P62113 [chloroplast] => O2, oxygen [chloroplast] + 4 H+, proton [thylakoidLumen] + 2 Plastoquinol-9 [chloroplast] | several | 1.10.3.9 | ATTanz_1_CG10040 and ATTanz_1_CG10590 and ATTanz_1_CG11260 and ATTanz_1_CG11450 and ATTanz_1_1G15490 and ATTanz_1_1G42390 and ATTanz_1_1G59910 and ATTanz_1_1G70640 and ATTanz_1_2G14190 and ATTanz_1_2G29960 and ATTanz_1_3G30260 and ATTanz_1_3G46540 and ATTanz_1_4G14150 and AtCg00070 and AtCg00080 and AtCg00220 and AtCg00270 and AtCg00300 and AtCg00550 and AtCg00560 and AtCg00570 and AtCg00580 and AtCg00690 and AtCg00700 | -
photosystem II | 2 H2O, water [chloroplast] + 4 H+, proton [chloroplast] + 4 Photon [chloroplast] + 2 Plastoquinone-9 [chloroplast] + 0.00847227 prot_G00024 [chloroplast] + 0.00585607 prot_G00137 [chloroplast] + 0.00852701 prot_G00232 [chloroplast] + 0.0043989 prot_G00284 [chloroplast] + 0.00411388 prot_G00503 [chloroplast] + 0.00354605 prot_G00579 [chloroplast] + 0.0105973 prot_G00800 [chloroplast] + 0.00334461 prot_G00816 [chloroplast] + 0.00747528 prot_G01199 [chloroplast] + 0.0170967 prot_G01673 [chloroplast] + 0.0266649 prot_G01696 [chloroplast] + 0.0033811 prot_G01722 [chloroplast] + 0.0118793 prot_G01726 [chloroplast] + 0.0144323 prot_P56761 [chloroplast] + 0.00342562 prot_P56779 [chloroplast] + 0.00150243 prot_P56781 [chloroplast] + 0.0025454 prot_P56782 [chloroplast] + 0.00239724 prot_P56790 [chloroplast] + 0.00163125 prot_P60129 [chloroplast] + 0.00139477 prot_P61839 [chloroplast] + 0.00161446 prot_P62095 [chloroplast] + 0.00152104 prot_P62100 [chloroplast] + 0.00138054 prot_P62109 [chloroplast] + 0.00172321 prot_P62113 [chloroplast] => O2, oxygen [chloroplast] + 4 H+, proton [thylakoidLumen] + 2 Plastoquinol-9 [chloroplast] | several | 1.10.3.9 | ATTanz_1_CG10040 and ATTanz_1_CG10590 and ATTanz_1_CG11250 and ATTanz_1_CG11460 and ATTanz_1_1G15490 and ATTanz_1_1G42390 and ATTanz_1_1G59910 and ATTanz_1_1G70640 and ATTanz_1_2G14190 and ATTanz_1_2G29960 and ATTanz_1_3G30260 and ATTanz_1_3G46540 and ATTanz_1_4G14150 and AtCg00070 and AtCg00080 and AtCg00220 and AtCg00270 and AtCg00300 and AtCg00550 and AtCg00560 and AtCg00570 and AtCg00580 and AtCg00690 and AtCg00700 | -
photosystem II | 2 H2O, water [chloroplast] + 4 H+, proton [chloroplast] + 4 Photon [chloroplast] + 2 Plastoquinone-9 [chloroplast] + 0.00847227 prot_G00024 [chloroplast] + 0.00585607 prot_G00137 [chloroplast] + 0.00852701 prot_G00232 [chloroplast] + 0.0043989 prot_G00284 [chloroplast] + 0.00411388 prot_G00503 [chloroplast] + 0.00354605 prot_G00579 [chloroplast] + 0.00334461 prot_G00816 [chloroplast] + 0.00721216 prot_G01079 [chloroplast] + 0.0106338 prot_G01365 [chloroplast] + 0.0106965 prot_G01588 [chloroplast] + 0.0033811 prot_G01636 [chloroplast] + 0.0266649 prot_G01698 [chloroplast] + 0.0170967 prot_G01731 [chloroplast] + 0.0144323 prot_P56761 [chloroplast] + 0.00342562 prot_P56779 [chloroplast] + 0.00150243 prot_P56781 [chloroplast] + 0.0025454 prot_P56782 [chloroplast] + 0.00239724 prot_P56790 [chloroplast] + 0.00163125 prot_P60129 [chloroplast] + 0.00139477 prot_P61839 [chloroplast] + 0.00161446 prot_P62095 [chloroplast] + 0.00152104 prot_P62100 [chloroplast] + 0.00138054 prot_P62109 [chloroplast] + 0.00172321 prot_P62113 [chloroplast] => O2, oxygen [chloroplast] + 4 H+, proton [thylakoidLumen] + 2 Plastoquinol-9 [chloroplast] | several | 1.10.3.9 | ATTanz_1_CG10360 and ATTanz_1_CG10540 and ATTanz_1_CG11040 and ATTanz_1_CG11450 and ATTanz_1_1G15490 and ATTanz_1_1G42390 and ATTanz_1_1G59910 and ATTanz_1_1G70640 and ATTanz_1_2G14190 and ATTanz_1_2G29960 and ATTanz_1_3G30260 and ATTanz_1_4G28350 and ATTanz_1_5G66040 and AtCg00070 and AtCg00080 and AtCg00220 and AtCg00270 and AtCg00300 and AtCg00550 and AtCg00560 and AtCg00570 and AtCg00580 and AtCg00690 and AtCg00700 | -
photosystem II | 2 H2O, water [chloroplast] + 4 H+, proton [chloroplast] + 4 Photon [chloroplast] + 2 Plastoquinone-9 [chloroplast] + 0.00847227 prot_G00024 [chloroplast] + 0.00585607 prot_G00137 [chloroplast] + 0.00852701 prot_G00232 [chloroplast] + 0.0043989 prot_G00284 [chloroplast] + 0.00411388 prot_G00503 [chloroplast] + 0.00354605 prot_G00579 [chloroplast] + 0.0105973 prot_G00800 [chloroplast] + 0.00334461 prot_G00816 [chloroplast] + 0.00747528 prot_G01199 [chloroplast] + 0.0118793 prot_G01589 [chloroplast] + 0.0033811 prot_G01636 [chloroplast] + 0.0266649 prot_G01698 [chloroplast] + 0.0170967 prot_G01731 [chloroplast] + 0.0144323 prot_P56761 [chloroplast] + 0.00342562 prot_P56779 [chloroplast] + 0.00150243 prot_P56781 [chloroplast] + 0.0025454 prot_P56782 [chloroplast] + 0.00239724 prot_P56790 [chloroplast] + 0.00163125 prot_P60129 [chloroplast] + 0.00139477 prot_P61839 [chloroplast] + 0.00161446 prot_P62095 [chloroplast] + 0.00152104 prot_P62100 [chloroplast] + 0.00138054 prot_P62109 [chloroplast] + 0.00172321 prot_P62113 [chloroplast] => O2, oxygen [chloroplast] + 4 H+, proton [thylakoidLumen] + 2 Plastoquinol-9 [chloroplast] | several | 1.10.3.9 | ATTanz_1_CG10300 and ATTanz_1_CG10540 and ATTanz_1_CG11040 and ATTanz_1_CG11450 and ATTanz_1_1G15490 and ATTanz_1_1G42390 and ATTanz_1_1G59910 and ATTanz_1_1G70640 and ATTanz_1_2G14190 and ATTanz_1_2G29960 and ATTanz_1_3G30260 and ATTanz_1_3G46540 and ATTanz_1_4G14150 and AtCg00070 and AtCg00080 and AtCg00220 and AtCg00270 and AtCg00300 and AtCg00550 and AtCg00560 and AtCg00570 and AtCg00580 and AtCg00690 and AtCg00700 | -
photosystem II | 2 H2O, water [chloroplast] + 4 H+, proton [chloroplast] + 4 Photon [chloroplast] + 2 Plastoquinone-9 [chloroplast] + 0.00847227 prot_G00024 [chloroplast] + 0.00585607 prot_G00137 [chloroplast] + 0.00852701 prot_G00232 [chloroplast] + 0.0043989 prot_G00284 [chloroplast] + 0.00411388 prot_G00503 [chloroplast] + 0.00354605 prot_G00579 [chloroplast] + 0.0105973 prot_G00800 [chloroplast] + 0.00334461 prot_G00816 [chloroplast] + 0.00747528 prot_G01199 [chloroplast] + 0.0118793 prot_G01589 [chloroplast] + 0.0170967 prot_G01601 [chloroplast] + 0.0266649 prot_G01698 [chloroplast] + 0.0033811 prot_G01722 [chloroplast] + 0.0144323 prot_P56761 [chloroplast] + 0.00342562 prot_P56779 [chloroplast] + 0.00150243 prot_P56781 [chloroplast] + 0.0025454 prot_P56782 [chloroplast] + 0.00239724 prot_P56790 [chloroplast] + 0.00163125 prot_P60129 [chloroplast] + 0.00139477 prot_P61839 [chloroplast] + 0.00161446 prot_P62095 [chloroplast] + 0.00152104 prot_P62100 [chloroplast] + 0.00138054 prot_P62109 [chloroplast] + 0.00172321 prot_P62113 [chloroplast] => O2, oxygen [chloroplast] + 4 H+, proton [thylakoidLumen] + 2 Plastoquinol-9 [chloroplast] | several | 1.10.3.9 | ATTanz_1_CG10300 and ATTanz_1_CG10540 and ATTanz_1_CG11030 and ATTanz_1_CG11460 and ATTanz_1_1G15490 and ATTanz_1_1G42390 and ATTanz_1_1G59910 and ATTanz_1_1G70640 and ATTanz_1_2G14190 and ATTanz_1_2G29960 and ATTanz_1_3G30260 and ATTanz_1_3G46540 and ATTanz_1_4G14150 and AtCg00070 and AtCg00080 and AtCg00220 and AtCg00270 and AtCg00300 and AtCg00550 and AtCg00560 and AtCg00570 and AtCg00580 and AtCg00690 and AtCg00700 | -
photosystem II | 2 H2O, water [chloroplast] + 4 H+, proton [chloroplast] + 4 Photon [chloroplast] + 2 Plastoquinone-9 [chloroplast] + 0.00847227 prot_G00024 [chloroplast] + 0.00585607 prot_G00137 [chloroplast] + 0.00852701 prot_G00232 [chloroplast] + 0.0043989 prot_G00284 [chloroplast] + 0.00411388 prot_G00503 [chloroplast] + 0.00354605 prot_G00579 [chloroplast] + 0.0105973 prot_G00800 [chloroplast] + 0.00334461 prot_G00816 [chloroplast] + 0.00747528 prot_G01199 [chloroplast] + 0.0118793 prot_G01589 [chloroplast] + 0.0170967 prot_G01601 [chloroplast] + 0.0033811 prot_G01684 [chloroplast] + 0.014829 prot_G01779 [chloroplast] + 0.0144323 prot_P56761 [chloroplast] + 0.00342562 prot_P56779 [chloroplast] + 0.00150243 prot_P56781 [chloroplast] + 0.0025454 prot_P56782 [chloroplast] + 0.00239724 prot_P56790 [chloroplast] + 0.00163125 prot_P60129 [chloroplast] + 0.00139477 prot_P61839 [chloroplast] + 0.00161446 prot_P62095 [chloroplast] + 0.00152104 prot_P62100 [chloroplast] + 0.00138054 prot_P62109 [chloroplast] + 0.00172321 prot_P62113 [chloroplast] => O2, oxygen [chloroplast] + 4 H+, proton [thylakoidLumen] + 2 Plastoquinol-9 [chloroplast] | several | 1.10.3.9 | ATTanz_1_CG10300 and ATTanz_1_CG10430 and ATTanz_1_CG11030 and ATTanz_1_CG11570 and ATTanz_1_1G15490 and ATTanz_1_1G42390 and ATTanz_1_1G59910 and ATTanz_1_1G70640 and ATTanz_1_2G14190 and ATTanz_1_2G29960 and ATTanz_1_3G30260 and ATTanz_1_3G46540 and ATTanz_1_4G14150 and AtCg00070 and AtCg00080 and AtCg00220 and AtCg00270 and AtCg00300 and AtCg00550 and AtCg00560 and AtCg00570 and AtCg00580 and AtCg00690 and AtCg00700 | -
photosystem II | 2 H2O, water [chloroplast] + 4 H+, proton [chloroplast] + 4 Photon [chloroplast] + 2 Plastoquinone-9 [chloroplast] + 0.00847227 prot_G00024 [chloroplast] + 0.00585607 prot_G00137 [chloroplast] + 0.00852701 prot_G00232 [chloroplast] + 0.0043989 prot_G00284 [chloroplast] + 0.00411388 prot_G00503 [chloroplast] + 0.00354605 prot_G00579 [chloroplast] + 0.0105973 prot_G00800 [chloroplast] + 0.00334461 prot_G00816 [chloroplast] + 0.00747528 prot_G01199 [chloroplast] + 0.0170967 prot_G01601 [chloroplast] + 0.0033811 prot_G01684 [chloroplast] + 0.0266649 prot_G01698 [chloroplast] + 0.0118793 prot_G01706 [chloroplast] + 0.0144323 prot_P56761 [chloroplast] + 0.00342562 prot_P56779 [chloroplast] + 0.00150243 prot_P56781 [chloroplast] + 0.0025454 prot_P56782 [chloroplast] + 0.00239724 prot_P56790 [chloroplast] + 0.00163125 prot_P60129 [chloroplast] + 0.00139477 prot_P61839 [chloroplast] + 0.00161446 prot_P62095 [chloroplast] + 0.00152104 prot_P62100 [chloroplast] + 0.00138054 prot_P62109 [chloroplast] + 0.00172321 prot_P62113 [chloroplast] => O2, oxygen [chloroplast] + 4 H+, proton [thylakoidLumen] + 2 Plastoquinol-9 [chloroplast] | several | 1.10.3.9 | ATTanz_1_CG10190 and ATTanz_1_CG10540 and ATTanz_1_CG11030 and ATTanz_1_CG11570 and ATTanz_1_1G15490 and ATTanz_1_1G42390 and ATTanz_1_1G59910 and ATTanz_1_1G70640 and ATTanz_1_2G14190 and ATTanz_1_2G29960 and ATTanz_1_3G30260 and ATTanz_1_3G46540 and ATTanz_1_4G14150 and AtCg00070 and AtCg00080 and AtCg00220 and AtCg00270 and AtCg00300 and AtCg00550 and AtCg00560 and AtCg00570 and AtCg00580 and AtCg00690 and AtCg00700 | -
photosystem II | 2 H2O, water [chloroplast] + 4 H+, proton [chloroplast] + 4 Photon [chloroplast] + 2 Plastoquinone-9 [chloroplast] + 0.00847227 prot_G00024 [chloroplast] + 0.00585607 prot_G00137 [chloroplast] + 0.00852701 prot_G00232 [chloroplast] + 0.0043989 prot_G00284 [chloroplast] + 0.00411388 prot_G00503 [chloroplast] + 0.00354605 prot_G00579 [chloroplast] + 0.0105973 prot_G00800 [chloroplast] + 0.00334461 prot_G00816 [chloroplast] + 0.00747528 prot_G01199 [chloroplast] + 0.0118793 prot_G01706 [chloroplast] + 0.0033811 prot_G01765 [chloroplast] + 0.0167511 prot_G01767 [chloroplast] + 0.014829 prot_G01779 [chloroplast] + 0.0144323 prot_P56761 [chloroplast] + 0.00342562 prot_P56779 [chloroplast] + 0.00150243 prot_P56781 [chloroplast] + 0.0025454 prot_P56782 [chloroplast] + 0.00239724 prot_P56790 [chloroplast] + 0.00163125 prot_P60129 [chloroplast] + 0.00139477 prot_P61839 [chloroplast] + 0.00161446 prot_P62095 [chloroplast] + 0.00152104 prot_P62100 [chloroplast] + 0.00138054 prot_P62109 [chloroplast] + 0.00172321 prot_P62113 [chloroplast] => O2, oxygen [chloroplast] + 4 H+, proton [thylakoidLumen] + 2 Plastoquinol-9 [chloroplast] | several | 1.10.3.9 | ATTanz_1_CG10190 and ATTanz_1_CG10430 and ATTanz_1_CG11350 and ATTanz_1_CG11360 and ATTanz_1_1G15490 and ATTanz_1_1G42390 and ATTanz_1_1G59910 and ATTanz_1_1G70640 and ATTanz_1_2G14190 and ATTanz_1_2G29960 and ATTanz_1_3G30260 and ATTanz_1_3G46540 and ATTanz_1_4G14150 and AtCg00070 and AtCg00080 and AtCg00220 and AtCg00270 and AtCg00300 and AtCg00550 and AtCg00560 and AtCg00570 and AtCg00580 and AtCg00690 and AtCg00700 | -
photosystem II | 2 H2O, water [chloroplast] + 4 H+, proton [chloroplast] + 4 Photon [chloroplast] + 2 Plastoquinone-9 [chloroplast] + 0.00847227 prot_G00024 [chloroplast] + 0.00585607 prot_G00137 [chloroplast] + 0.00852701 prot_G00232 [chloroplast] + 0.0043989 prot_G00284 [chloroplast] + 0.00411388 prot_G00503 [chloroplast] + 0.00354605 prot_G00579 [chloroplast] + 0.0105973 prot_G00800 [chloroplast] + 0.00334461 prot_G00816 [chloroplast] + 0.00747528 prot_G01199 [chloroplast] + 0.0033811 prot_G01664 [chloroplast] + 0.0118793 prot_G01706 [chloroplast] + 0.0170967 prot_G01731 [chloroplast] + 0.014829 prot_G01779 [chloroplast] + 0.0144323 prot_P56761 [chloroplast] + 0.00342562 prot_P56779 [chloroplast] + 0.00150243 prot_P56781 [chloroplast] + 0.0025454 prot_P56782 [chloroplast] + 0.00239724 prot_P56790 [chloroplast] + 0.00163125 prot_P60129 [chloroplast] + 0.00139477 prot_P61839 [chloroplast] + 0.00161446 prot_P62095 [chloroplast] + 0.00152104 prot_P62100 [chloroplast] + 0.00138054 prot_P62109 [chloroplast] + 0.00172321 prot_P62113 [chloroplast] => O2, oxygen [chloroplast] + 4 H+, proton [thylakoidLumen] + 2 Plastoquinol-9 [chloroplast] | several | 1.10.3.9 | ATTanz_1_CG10190 and ATTanz_1_CG10430 and ATTanz_1_CG11260 and ATTanz_1_CG11450 and ATTanz_1_1G15490 and ATTanz_1_1G42390 and ATTanz_1_1G59910 and ATTanz_1_1G70640 and ATTanz_1_2G14190 and ATTanz_1_2G29960 and ATTanz_1_3G30260 and ATTanz_1_3G46540 and ATTanz_1_4G14150 and AtCg00070 and AtCg00080 and AtCg00220 and AtCg00270 and AtCg00300 and AtCg00550 and AtCg00560 and AtCg00570 and AtCg00580 and AtCg00690 and AtCg00700 | -
photosystem II | 2 H2O, water [chloroplast] + 4 H+, proton [chloroplast] + 4 Photon [chloroplast] + 2 Plastoquinone-9 [chloroplast] + 0.00847227 prot_G00024 [chloroplast] + 0.00585607 prot_G00137 [chloroplast] + 0.00852701 prot_G00232 [chloroplast] + 0.0043989 prot_G00284 [chloroplast] + 0.00411388 prot_G00503 [chloroplast] + 0.00354605 prot_G00579 [chloroplast] + 0.0105973 prot_G00800 [chloroplast] + 0.00334461 prot_G00816 [chloroplast] + 0.00747528 prot_G01199 [chloroplast] + 0.0170967 prot_G01673 [chloroplast] + 0.0118793 prot_G01706 [chloroplast] + 0.0033811 prot_G01722 [chloroplast] + 0.014829 prot_G01779 [chloroplast] + 0.0144323 prot_P56761 [chloroplast] + 0.00342562 prot_P56779 [chloroplast] + 0.00150243 prot_P56781 [chloroplast] + 0.0025454 prot_P56782 [chloroplast] + 0.00239724 prot_P56790 [chloroplast] + 0.00163125 prot_P60129 [chloroplast] + 0.00139477 prot_P61839 [chloroplast] + 0.00161446 prot_P62095 [chloroplast] + 0.00152104 prot_P62100 [chloroplast] + 0.00138054 prot_P62109 [chloroplast] + 0.00172321 prot_P62113 [chloroplast] => O2, oxygen [chloroplast] + 4 H+, proton [thylakoidLumen] + 2 Plastoquinol-9 [chloroplast] | several | 1.10.3.9 | ATTanz_1_CG10190 and ATTanz_1_CG10430 and ATTanz_1_CG11250 and ATTanz_1_CG11460 and ATTanz_1_1G15490 and ATTanz_1_1G42390 and ATTanz_1_1G59910 and ATTanz_1_1G70640 and ATTanz_1_2G14190 and ATTanz_1_2G29960 and ATTanz_1_3G30260 and ATTanz_1_3G46540 and ATTanz_1_4G14150 and AtCg00070 and AtCg00080 and AtCg00220 and AtCg00270 and AtCg00300 and AtCg00550 and AtCg00560 and AtCg00570 and AtCg00580 and AtCg00690 and AtCg00700 | -
photosystem II | 2 H2O, water [chloroplast] + 4 H+, proton [chloroplast] + 4 Photon [chloroplast] + 2 Plastoquinone-9 [chloroplast] + 0.00847227 prot_G00024 [chloroplast] + 0.00585607 prot_G00137 [chloroplast] + 0.00852701 prot_G00232 [chloroplast] + 0.0043989 prot_G00284 [chloroplast] + 0.00411388 prot_G00503 [chloroplast] + 0.00354605 prot_G00579 [chloroplast] + 0.0105973 prot_G00800 [chloroplast] + 0.00334461 prot_G00816 [chloroplast] + 0.00747528 prot_G01199 [chloroplast] + 0.0118793 prot_G01575 [chloroplast] + 0.0266649 prot_G01619 [chloroplast] + 0.0033811 prot_G01684 [chloroplast] + 0.0170967 prot_G01717 [chloroplast] + 0.0144323 prot_P56761 [chloroplast] + 0.00342562 prot_P56779 [chloroplast] + 0.00150243 prot_P56781 [chloroplast] + 0.0025454 prot_P56782 [chloroplast] + 0.00239724 prot_P56790 [chloroplast] + 0.00163125 prot_P60129 [chloroplast] + 0.00139477 prot_P61839 [chloroplast] + 0.00161446 prot_P62095 [chloroplast] + 0.00152104 prot_P62100 [chloroplast] + 0.00138054 prot_P62109 [chloroplast] + 0.00172321 prot_P62113 [chloroplast] => O2, oxygen [chloroplast] + 4 H+, proton [thylakoidLumen] + 2 Plastoquinol-9 [chloroplast] | several | 1.10.3.9 | ATTanz_1_CG10110 and ATTanz_1_CG10500 and ATTanz_1_CG11150 and ATTanz_1_CG11570 and ATTanz_1_1G15490 and ATTanz_1_1G42390 and ATTanz_1_1G59910 and ATTanz_1_1G70640 and ATTanz_1_2G14190 and ATTanz_1_2G29960 and ATTanz_1_3G30260 and ATTanz_1_3G46540 and ATTanz_1_4G14150 and AtCg00070 and AtCg00080 and AtCg00220 and AtCg00270 and AtCg00300 and AtCg00550 and AtCg00560 and AtCg00570 and AtCg00580 and AtCg00690 and AtCg00700 | -
photosystem II | 2 H2O, water [chloroplast] + 4 H+, proton [chloroplast] + 4 Photon [chloroplast] + 2 Plastoquinone-9 [chloroplast] + 0.00847227 prot_G00024 [chloroplast] + 0.00585607 prot_G00137 [chloroplast] + 0.00852701 prot_G00232 [chloroplast] + 0.0043989 prot_G00284 [chloroplast] + 0.00411388 prot_G00503 [chloroplast] + 0.00354605 prot_G00579 [chloroplast] + 0.0105973 prot_G00800 [chloroplast] + 0.00334461 prot_G00816 [chloroplast] + 0.00747528 prot_G01199 [chloroplast] + 0.0118793 prot_G01575 [chloroplast] + 0.0266649 prot_G01619 [chloroplast] + 0.0033811 prot_G01765 [chloroplast] + 0.0167511 prot_G01767 [chloroplast] + 0.0144323 prot_P56761 [chloroplast] + 0.00342562 prot_P56779 [chloroplast] + 0.00150243 prot_P56781 [chloroplast] + 0.0025454 prot_P56782 [chloroplast] + 0.00239724 prot_P56790 [chloroplast] + 0.00163125 prot_P60129 [chloroplast] + 0.00139477 prot_P61839 [chloroplast] + 0.00161446 prot_P62095 [chloroplast] + 0.00152104 prot_P62100 [chloroplast] + 0.00138054 prot_P62109 [chloroplast] + 0.00172321 prot_P62113 [chloroplast] => O2, oxygen [chloroplast] + 4 H+, proton [thylakoidLumen] + 2 Plastoquinol-9 [chloroplast] | several | 1.10.3.9 | ATTanz_1_CG10110 and ATTanz_1_CG10500 and ATTanz_1_CG11350 and ATTanz_1_CG11360 and ATTanz_1_1G15490 and ATTanz_1_1G42390 and ATTanz_1_1G59910 and ATTanz_1_1G70640 and ATTanz_1_2G14190 and ATTanz_1_2G29960 and ATTanz_1_3G30260 and ATTanz_1_3G46540 and ATTanz_1_4G14150 and AtCg00070 and AtCg00080 and AtCg00220 and AtCg00270 and AtCg00300 and AtCg00550 and AtCg00560 and AtCg00570 and AtCg00580 and AtCg00690 and AtCg00700 | -
photosystem II | 2 H2O, water [chloroplast] + 4 H+, proton [chloroplast] + 4 Photon [chloroplast] + 2 Plastoquinone-9 [chloroplast] + 0.00847227 prot_G00024 [chloroplast] + 0.00585607 prot_G00137 [chloroplast] + 0.00852701 prot_G00232 [chloroplast] + 0.0043989 prot_G00284 [chloroplast] + 0.00411388 prot_G00503 [chloroplast] + 0.00354605 prot_G00579 [chloroplast] + 0.0105973 prot_G00800 [chloroplast] + 0.00334461 prot_G00816 [chloroplast] + 0.00747528 prot_G01199 [chloroplast] + 0.0118793 prot_G01575 [chloroplast] + 0.0266649 prot_G01619 [chloroplast] + 0.0033811 prot_G01664 [chloroplast] + 0.0170967 prot_G01731 [chloroplast] + 0.0144323 prot_P56761 [chloroplast] + 0.00342562 prot_P56779 [chloroplast] + 0.00150243 prot_P56781 [chloroplast] + 0.0025454 prot_P56782 [chloroplast] + 0.00239724 prot_P56790 [chloroplast] + 0.00163125 prot_P60129 [chloroplast] + 0.00139477 prot_P61839 [chloroplast] + 0.00161446 prot_P62095 [chloroplast] + 0.00152104 prot_P62100 [chloroplast] + 0.00138054 prot_P62109 [chloroplast] + 0.00172321 prot_P62113 [chloroplast] => O2, oxygen [chloroplast] + 4 H+, proton [thylakoidLumen] + 2 Plastoquinol-9 [chloroplast] | several | 1.10.3.9 | ATTanz_1_CG10110 and ATTanz_1_CG10500 and ATTanz_1_CG11260 and ATTanz_1_CG11450 and ATTanz_1_1G15490 and ATTanz_1_1G42390 and ATTanz_1_1G59910 and ATTanz_1_1G70640 and ATTanz_1_2G14190 and ATTanz_1_2G29960 and ATTanz_1_3G30260 and ATTanz_1_3G46540 and ATTanz_1_4G14150 and AtCg00070 and AtCg00080 and AtCg00220 and AtCg00270 and AtCg00300 and AtCg00550 and AtCg00560 and AtCg00570 and AtCg00580 and AtCg00690 and AtCg00700 | -
photosystem II | 2 H2O, water [chloroplast] + 4 H+, proton [chloroplast] + 4 Photon [chloroplast] + 2 Plastoquinone-9 [chloroplast] + 0.00847227 prot_G00024 [chloroplast] + 0.00585607 prot_G00137 [chloroplast] + 0.00852701 prot_G00232 [chloroplast] + 0.0043989 prot_G00284 [chloroplast] + 0.00411388 prot_G00503 [chloroplast] + 0.00354605 prot_G00579 [chloroplast] + 0.00334461 prot_G00816 [chloroplast] + 0.00721216 prot_G01079 [chloroplast] + 0.0106338 prot_G01365 [chloroplast] + 0.0106965 prot_G01588 [chloroplast] + 0.0170967 prot_G01601 [chloroplast] + 0.0266649 prot_G01698 [chloroplast] + 0.0033811 prot_G01722 [chloroplast] + 0.0144323 prot_P56761 [chloroplast] + 0.00342562 prot_P56779 [chloroplast] + 0.00150243 prot_P56781 [chloroplast] + 0.0025454 prot_P56782 [chloroplast] + 0.00239724 prot_P56790 [chloroplast] + 0.00163125 prot_P60129 [chloroplast] + 0.00139477 prot_P61839 [chloroplast] + 0.00161446 prot_P62095 [chloroplast] + 0.00152104 prot_P62100 [chloroplast] + 0.00138054 prot_P62109 [chloroplast] + 0.00172321 prot_P62113 [chloroplast] => O2, oxygen [chloroplast] + 4 H+, proton [thylakoidLumen] + 2 Plastoquinol-9 [chloroplast] | several | 1.10.3.9 | ATTanz_1_CG10360 and ATTanz_1_CG10540 and ATTanz_1_CG11030 and ATTanz_1_CG11460 and ATTanz_1_1G15490 and ATTanz_1_1G42390 and ATTanz_1_1G59910 and ATTanz_1_1G70640 and ATTanz_1_2G14190 and ATTanz_1_2G29960 and ATTanz_1_3G30260 and ATTanz_1_4G28350 and ATTanz_1_5G66040 and AtCg00070 and AtCg00080 and AtCg00220 and AtCg00270 and AtCg00300 and AtCg00550 and AtCg00560 and AtCg00570 and AtCg00580 and AtCg00690 and AtCg00700 | -
photosystem II | 2 H2O, water [chloroplast] + 4 H+, proton [chloroplast] + 4 Photon [chloroplast] + 2 Plastoquinone-9 [chloroplast] + 0.00847227 prot_G00024 [chloroplast] + 0.00585607 prot_G00137 [chloroplast] + 0.00852701 prot_G00232 [chloroplast] + 0.0043989 prot_G00284 [chloroplast] + 0.00411388 prot_G00503 [chloroplast] + 0.00354605 prot_G00579 [chloroplast] + 0.0105973 prot_G00800 [chloroplast] + 0.00334461 prot_G00816 [chloroplast] + 0.00747528 prot_G01199 [chloroplast] + 0.0118793 prot_G01575 [chloroplast] + 0.0266649 prot_G01619 [chloroplast] + 0.0170967 prot_G01673 [chloroplast] + 0.0033811 prot_G01722 [chloroplast] + 0.0144323 prot_P56761 [chloroplast] + 0.00342562 prot_P56779 [chloroplast] + 0.00150243 prot_P56781 [chloroplast] + 0.0025454 prot_P56782 [chloroplast] + 0.00239724 prot_P56790 [chloroplast] + 0.00163125 prot_P60129 [chloroplast] + 0.00139477 prot_P61839 [chloroplast] + 0.00161446 prot_P62095 [chloroplast] + 0.00152104 prot_P62100 [chloroplast] + 0.00138054 prot_P62109 [chloroplast] + 0.00172321 prot_P62113 [chloroplast] => O2, oxygen [chloroplast] + 4 H+, proton [thylakoidLumen] + 2 Plastoquinol-9 [chloroplast] | several | 1.10.3.9 | ATTanz_1_CG10110 and ATTanz_1_CG10500 and ATTanz_1_CG11250 and ATTanz_1_CG11460 and ATTanz_1_1G15490 and ATTanz_1_1G42390 and ATTanz_1_1G59910 and ATTanz_1_1G70640 and ATTanz_1_2G14190 and ATTanz_1_2G29960 and ATTanz_1_3G30260 and ATTanz_1_3G46540 and ATTanz_1_4G14150 and AtCg00070 and AtCg00080 and AtCg00220 and AtCg00270 and AtCg00300 and AtCg00550 and AtCg00560 and AtCg00570 and AtCg00580 and AtCg00690 and AtCg00700 | -

Subsystem: Lightreactions